Pathway: Phenylalanine, tyrosine and tryptophan biosynthesis - Paenibacillus polymyxa SC2
KEGG pathway ppm00400
Organism: Paenibacillus polymyxa SC2 (Prokaryotes > Bacteria > Bacilli > Paenibacillus)
Genes are placed on KEGG's reference pathway by orthology. The organism may not use every step.
Class: Metabolism > Amino acid metabolism

Shikimate pathway, phosphoenolpyruvate + erythrose-4P => chorismate (module M00022, complete in this genome)
Step 1: Phosphoenolpyruvate + D-Erythrose 4-phosphate => 2-Dehydro-3-deoxy-D-arabino-heptonate 7-phosphate. Phosphoenolpyruvate + D-Erythrose 4-phosphate + H2O <=> 2-Dehydro-3-deoxy-D-arabino-heptonate 7-phosphate + Orthophosphate (R01826, EC 2.5.1.54). Catalysed by 3-deoxy-7-phosphoheptulonate synthase: ccmA1 (PPSC2_07320); 3-deoxy-7-phosphoheptulonate synthase / chorismate mutase: aroA1 (PPSC2_05365).
Step 2: 2-Dehydro-3-deoxy-D-arabino-heptonate 7-phosphate => 3-Dehydroquinate. 2-Dehydro-3-deoxy-D-arabino-heptonate 7-phosphate <=> 3-Dehydroquinate + Orthophosphate (R03083, EC 4.2.3.4). Catalysed by 3-dehydroquinate synthase: aroB (PPSC2_14585).
Step 3: 3-Dehydroquinate <=> 3-Dehydroshikimate. 3-Dehydroquinate <=> 3-Dehydroshikimate + H2O (R03084, EC 4.2.1.10). Catalysed by 3-dehydroquinate dehydratase I: aroD (PPSC2_04655).
Step 4: 3-Dehydroshikimate <=> Shikimate. Shikimate + NADP+ <=> 3-Dehydroshikimate + NADPH + H+ (R02413, EC 1.1.1.25). Catalysed by shikimate dehydrogenase: aroE (PPSC2_17140).
Step 5: Shikimate => Shikimate 3-phosphate. ATP + Shikimate <=> ADP + Shikimate 3-phosphate (R02412, EC 2.7.1.71). Catalysed by shikimate kinase: aroK (PPSC2_04660).
Step 6: Shikimate 3-phosphate <=> 5-O-(1-Carboxyvinyl)-3-phosphoshikimate. Phosphoenolpyruvate + Shikimate 3-phosphate <=> Orthophosphate + 5-O-(1-Carboxyvinyl)-3-phosphoshikimate (R03460, EC 2.5.1.19). Catalysed by 3-phosphoshikimate 1-carboxyvinyltransferase: aroA3 (PPSC2_15655).
Step 7: 5-O-(1-Carboxyvinyl)-3-phosphoshikimate => Chorismate. 5-O-(1-Carboxyvinyl)-3-phosphoshikimate <=> Chorismate + Orthophosphate (R01714, EC 4.2.3.5). Catalysed by chorismate synthase: aroF (PPSC2_14590).

Tryptophan biosynthesis, chorismate => tryptophan (module M00023, partly present)
Step 1: Chorismate => Anthranilate. Chorismate + Ammonia <=> Anthranilate + Pyruvate + H2O (R00985, EC 4.1.3.27). Catalysed by anthranilate synthase component I: trpE (PPSC2_14575). Alternatively: Chorismate + L-Glutamine <=> Anthranilate + Pyruvate + L-Glutamate (R00986, EC 4.1.3.27). Catalysed by anthranilate synthase component I: trpE.
Step 2: Anthranilate <=> N-(5-Phospho-D-ribosyl)anthranilate. N-(5-Phospho-D-ribosyl)anthranilate + Diphosphate <=> Anthranilate + 5-Phospho-alpha-D-ribose 1-diphosphate (R01073, EC 2.4.2.18). Catalysed by anthranilate phosphoribosyltransferase: trpD (PPSC2_14570), PPSC2_15740.
Step 3: N-(5-Phospho-D-ribosyl)anthranilate <=> 1-(2-Carboxyphenylamino)-1-deoxy-D-ribulose 5-phosphate (R03509, EC 5.3.1.24). Catalysed by phosphoribosylanthranilate isomerase: trpF (PPSC2_14560).
Step 4: 1-(2-Carboxyphenylamino)-1-deoxy-D-ribulose 5-phosphate <=> Indoleglycerol phosphate. 1-(2-Carboxyphenylamino)-1-deoxy-D-ribulose 5-phosphate <=> Indoleglycerol phosphate + CO2 + H2O (R03508, EC 4.1.1.48). Catalysed by indole-3-glycerol phosphate synthase: trpC (PPSC2_14565).
Step 5: Indoleglycerol phosphate <=> L-Tryptophan. L-Serine + Indoleglycerol phosphate <=> L-Tryptophan + D-Glyceraldehyde 3-phosphate + H2O (R02722, EC 4.2.1.20). Catalysed by tryptophan synthase alpha chain: trpA (PPSC2_14550); tryptophan synthase beta chain: trpB (PPSC2_14555).

Phenylalanine biosynthesis, chorismate => phenylpyruvate => phenylalanine (module M00024, partly present)
Step 1: Chorismate <=> Prephenate (R01715, EC 5.4.99.5). Catalysed by chorismate mutase: aroH (PPSC2_14580); chorismate mutase: pheB (PPSC2_19335); 3-deoxy-7-phosphoheptulonate synthase / chorismate mutase: aroA1.
Step 2: Prephenate => Phenylpyruvate. Prephenate <=> Phenylpyruvate + H2O + CO2 (R01373, EC 4.2.1.51). Catalysed by prephenate dehydratase: pheA (PPSC2_19320).
Step 3: Phenylpyruvate <=> L-Phenylalanine. L-Phenylalanine + 2-Oxoglutarate <=> Phenylpyruvate + L-Glutamate (R00694, EC 2.6.1.9). Catalysed by histidinol-phosphate aminotransferase: hisC (PPSC2_14545).

Tyrosine biosynthesis, chorismate => HPP => tyrosine (module M00025, partly present)
Step 1: Chorismate <=> Prephenate. Reaction R01715 (aroH, pheB, aroA1), as in step 1 of module M00024.
Step 2: Prephenate <=> 3-(4-Hydroxyphenyl)pyruvate. Prephenate + NAD+ <=> 3-(4-Hydroxyphenyl)pyruvate + CO2 + NADH + H+ (R01728, EC 1.3.1.12). Catalysed by prephenate dehydrogenase: tyrA (PPSC2_14540).
Step 3: 3-(4-Hydroxyphenyl)pyruvate <=> L-Tyrosine. L-Tyrosine + 2-Oxoglutarate <=> 3-(4-Hydroxyphenyl)pyruvate + L-Glutamate (R00734, EC 2.6.1.9). Catalysed by histidinol-phosphate aminotransferase: hisC.

Further reactions
L-Arogenate => L-Phenylalanine. L-Arogenate <=> L-Phenylalanine + H2O + CO2 (R00691, EC 4.2.1.51). Catalysed by prephenate dehydratase: pheA.
Indoleglycerol phosphate <=> Indole. Indoleglycerol phosphate <=> Indole + D-Glyceraldehyde 3-phosphate (R02340, EC 4.2.1.20). Catalysed by tryptophan synthase alpha chain: trpA; tryptophan synthase beta chain: trpB.
Indole => L-Tryptophan. L-Serine + Indole <=> L-Tryptophan + H2O (R00674, EC 4.2.1.20). Catalysed by tryptophan synthase alpha chain: trpA; tryptophan synthase beta chain: trpB.

Modules complete in this genome
Shikimate pathway, phosphoenolpyruvate + erythrose-4P => chorismate (M00022)
